One subsystem of MegaModel for ASV00008 from 14 GCFs (ModelSEED/ProjectNotebooks), a genome-scale metabolic model of an organism or community that the file does not name: 3 reactions and 1 gene.
The model file names no subsystems; reactions are grouped by the subsystem or pathway that their identifiers have in BiGG, VMH, KEGG or MetaCyc, so a group may be only a fragment of its pathway.

1. aspartate-semialdehyde dehydrogenase, EC 1.2.1.11
   L-Aspartate 4-semialdehyde + NADP+ + phosphate <=> 4-Phospho-L-aspartate + H+ + NADPH  (cytosol)
   Genes: 575604.3.522_2.peg

2. dihydrodipicolinate synthase, EC 4.3.3.7
   L-Aspartate 4-semialdehyde + Pyruvate => 2,3-Dihydrodipicolinate + 2 H2O + H+  (cytosol)

3. dihydrodipicolinate reductase (NADPH), EC 1.3.1.26
   2,3-Dihydrodipicolinate + H+ + NADPH => NADP+ + 2,3,4,5-Tetrahydrodipicolinate  (cytosol)

Subsystem: Threonine and Lysine Metabolism